One subsystem of filtered-Reactions.tbl (DriesClose/Validation-PaRMMoSaHN), a genome-scale metabolic model of an organism or community that the file does not name: 21 reactions and 9 genes.

1. Acetyl-CoA:formate C-acetyltransferase, EC 2.3.1.54
   Pyruvate + CoA → Formate + Acetyl-CoA  (cytosol)
   Genes: HFBJIN_05485 or HFBJIN_05495

2. acetaldehyde:NAD+ oxidoreductase (CoA-acetylating), EC 1.2.1.10
   NAD + CoA + Acetaldehyde ⇌ H+ + NADH + Acetyl-CoA  (cytosol)
   Genes: HFBJIN_01535 or HFBJIN_08875 or HFBJIN_11365

3. Ethanol:NAD+ oxidoreductase, EC 1.1.1.1
   NAD + Ethanol ⇌ H+ + NADH + Acetaldehyde  (cytosol)
   Genes: HFBJIN_01535 or HFBJIN_08875 or HFBJIN_11365

4. Glycerol:NAD+ oxidoreductase, EC 1.1.1.1
   NAD + Glycerol ⇌ H+ + NADH + D-Glyceraldehyde  (cytosol)
   Genes: HFBJIN_01535 or HFBJIN_08875 or HFBJIN_09995 or HFBJIN_11365 or HFBJIN_12605 or HFBJIN_20295

5. butanal:NAD+ oxidoreductase (CoA-acylating), EC 1.2.1.57
   NAD + CoA + Butanal ⇌ H+ + NADH + Butyryl-CoA  (cytosol)
   Genes: HFBJIN_01535 or HFBJIN_08875 or HFBJIN_11365

6. Retinol:NAD+ oxidoreductase, EC 1.1.1.1
   NAD + Retinol ⇌ H+ + NADH + Retinal  (cytosol)
   Genes: HFBJIN_01535 or HFBJIN_08875 or HFBJIN_11365

7. Propane-1,3-diol:NAD+ 1-oxidoreductase, EC 1.1.1.1
   H+ + NADH + Propanal ⇌ NAD + Optal  (cytosol)
   Genes: HFBJIN_01535 or HFBJIN_08875 or HFBJIN_10130 or HFBJIN_11365

8. Phenylethylalcohol:NAD+ oxidoreductase, EC 1.1.1.1
   NAD + 2-phenylethanol ⇌ H+ + NADH + alpha-Tolualdehyde  (cytosol)
   Genes: HFBJIN_01535 or HFBJIN_08875 or HFBJIN_11365

9. 4-Hydroxyphenylethanol:NAD+ oxidoreductase, EC 1.1.1.1
   NAD + Tyrosol ⇌ H+ + NADH + 4-Hydroxyphenylacetaldehyde  (cytosol)
   Genes: HFBJIN_01535 or HFBJIN_08875 or HFBJIN_11365

10. rxn03282, EC 1.1.1.1
   NAD + 5beta-Cholestane-3alpha,7alpha,26-triol ⇌ H+ + NADH + 3alpha,7alpha-Dihydroxy-5beta-cholestan-26-al  (cytosol)
   Genes: HFBJIN_01535 or HFBJIN_08875 or HFBJIN_11365

11. 3,4-Dihydroxyphenylethyleneglycol:NAD+ oxidoreductase, EC 1.1.1.1
   NAD + 3,4-Dihydroxyphenylethyleneglycol ⇌ H+ + NADH + 3,4-Dihydroxymandelaldehyde  (cytosol)
   Genes: HFBJIN_01535 or HFBJIN_08875 or HFBJIN_11365

12. 3-Methylbutanol:NAD(P) oxidoreductase, EC 1.1.1.1
   NAD + Isoamyl alcohol ⇌ H+ + NADH + 3-Methylbutanal  (cytosol)
   Genes: HFBJIN_01535 or HFBJIN_08875 or HFBJIN_11365

13. 1-hydroxymethylnaphthalene:NAD+ oxidoreductase, EC 1.1.1.1
   NAD + 1-Naphthalenemethanol ⇌ H+ + NADH + 1-Naphthaldehyde  (cytosol)
   Genes: HFBJIN_01535 or HFBJIN_08875 or HFBJIN_11365

14. (2-naphthyl)methanol:NAD+ oxidoreductase, EC 1.1.1.1
   NAD + (2-Naphthyl)methanol ⇌ H+ + NADH + 2-Naphthaldehyde  (cytosol)
   Genes: HFBJIN_01535 or HFBJIN_08875 or HFBJIN_11365

15. propanoyl-CoA:formate C-propanoyltransferase, EC 2.3.1.54
   CoA + 2-Oxobutyrate → Formate + Propionyl-CoA  (cytosol)
   Genes: HFBJIN_05485 or HFBJIN_05495

16. Trichloroethanol:NAD+ oxidoreductase, EC 1.1.1.1
   H+ + NADH + Chloral hydrate → H2O + NAD + Trichloroethanol  (cytosol)
   Genes: HFBJIN_01535 or HFBJIN_08875 or HFBJIN_11365

17. alcophosphamide:NAD+ oxidoreductase, EC 1.1.1.1
   H+ + NADH + Aldophosphamide ⇌ NAD + Alcophosphamide  (cytosol)
   Genes: HFBJIN_01535 or HFBJIN_08875 or HFBJIN_11365

18. 2-phenyl-1,3-propanediol monocarbamate:NAD+ oxidoreductase, EC 1.1.1.1
   NAD + 2-Phenyl-1,3-propanediol monocarbamate ⇌ H+ + NADH + 3-Carbamoyl-2-phenylpropionaldehyde  (cytosol)
   Genes: HFBJIN_01535 or HFBJIN_08875 or HFBJIN_11365

19. 4-hydroxy-5-phenyltetrahydro-1,3-oxazin-2-one:NAD+ oxidoreductase, EC 1.1.1.1
   NAD + 4-Hydroxy-5-phenyltetrahydro-1,3-oxazin-2-one ⇌ H+ + NADH + 5-Phenyl-1,3-oxazinane-2,4-dione  (cytosol)
   Genes: HFBJIN_01535 or HFBJIN_08875 or HFBJIN_11365

20. trans-3-Chloro-2-propene-1-ol:NAD+ oxidoreductase, EC 1.1.1.1
   NAD + trans-3-Chloro-2-propene-1-ol ⇌ H+ + NADH + 3-Chloroallyl aldehyde  (cytosol)
   Genes: HFBJIN_01535 or HFBJIN_08875 or HFBJIN_11365

21. cis-3-Chloro-2-propene-1-ol:NAD+ oxidoreductase, EC 1.1.1.1
   NAD + cis-3-Chloro-2-propene-1-ol ⇌ H+ + NADH + cis-3-Chloroallyl aldehyde  (cytosol)
   Genes: HFBJIN_01535 or HFBJIN_08875 or HFBJIN_11365

Genes: HFBJIN_05485, HFBJIN_05495, HFBJIN_01535, HFBJIN_08875, HFBJIN_11365, HFBJIN_09995, HFBJIN_12605, HFBJIN_20295, HFBJIN_10130

Subsystem: pyruvate fermentation to ethanol I